Cardiolipin Biosynthesis CL(18:1(9Z)/20:4(5Z,8Z,11Z,14Z)/16:1(9Z)/18:4(6Z,9Z,12Z,15Z)) (SMP0215571, PW217264)

Organism: Homo sapiens
Category: Metabolite Pathway / Metabolic

Summary:
Cardiolipin (CL) is an important component of the inner mitochondrial membrane where it constitutes about 20% of the total lipid composition. It is essential for the optimal function of numerous enzymes that are involved in mitochondrial energy metabolism (Wikipedia). Cardiolipin biosynthesis occurs mainly in the mitochondria, but there also exists an alternative synthesis route for CDP-diacylglycerol that takes place in the endoplasmic reticulum. This second route may supplement this pathway. All membrane-localized enzymes are coloured dark green in the image. First, dihydroxyacetone phosphate (or glycerone phosphate) from glycolysis is used by the cytosolic enzyme glycerol-3-phosphate dehydrogenase [NAD(+)] to synthesize sn-glycerol 3-phosphate. Second, the mitochondrial outer membrane enzyme glycerol-3-phosphate acyltransferase esterifies an acyl-group to the sn-1 position of sn-glycerol 3-phosphate to form 1-acyl-sn-glycerol 3-phosphate (lysophosphatidic acid or LPA). Third, the enzyme 1-acyl-sn-glycerol-3-phosphate acyltransferase converts LPA into phosphatidic acid (PA or 1,2-diacyl-sn-glycerol 3-phosphate) by esterifying an acyl-group to the sn-2 position of the glycerol backbone. PA is then transferred to the inner mitochondrial membrane to continue cardiolipin synthesis. Fourth, magnesium-dependent phosphatidate cytidylyltransferase catalyzes the conversion of PA into CDP-diacylglycerol. Fifth, CDP-diacylglycerol--glycerol-3-phosphate 3-phosphatidyltransferase synthesizes phosphatidylglycerophosphate (PGP). Sixth, phosphatidylglycerophosphatase and protein-tyrosine phosphatase dephosphorylates PGP to form phosphatidylglycerol (PG). Last, cardiolipin synthase catalyzes the synthesis of cardiolipin by transferring a phosphatidyl group from a second CDP-diacylglycerol to PG. It requires a divalent metal cation cofactor.

Proteins:
Glycerol-3-phosphate dehydrogenase [NAD(+)], cytoplasmic (GPD1, P21695); 1-Acyl-sn-glycerol-3-phosphate acyltransferase epsilon (AGPAT5, Q9NUQ2); Phosphatidate cytidylyltransferase 2 (CDS2, O95674); CDP-diacylglycerol--glycerol-3-phosphate 3-phosphatidyltransferase, mitochondrial (PGS1, Q32NB8); Phosphatidylglycerophosphatase and protein-tyrosine phosphatase 1 (PTPMT1, Q8WUK0); Cardiolipin synthase (CRLS1, Q9UJA2); Glycerol-3-phosphate acyltransferase

Genes in the diagram:
GPAM

Metabolites:
Arachidonyl-CoA; CDP-DG(18:1(9Z)/20:4(5Z,8Z,11Z,14Z)); Coenzyme A; Cytidine monophosphate; Cytidine triphosphate; Dihydroxyacetone phosphate; Glycerol 3-phosphate; Hydrogen Ion; LysoPA(18:1(9Z)/0:0); NAD; NADH; Oleoyl-CoA; PA(18:1(9Z)/20:4(5Z,8Z,11Z,14Z)); PG(16:0/16:0); PGP(18:1(9Z)/20:4(5Z,8Z,11Z,14Z)); Phosphate; Pyrophosphate; Water

Reactions among these elements:
1. Dihydroxyacetone phosphate + NADH => Glycerol 3-phosphate + NAD; catalyst: Glycerol-3-phosphate dehydrogenase [NAD(+)], cytoplasmic (GPD1)
2. Oleoyl-CoA + Glycerol 3-phosphate => Coenzyme A + LysoPA(18:1(9Z)/0:0); catalyst: Glycerol-3-phosphate acyltransferase (GPAM), glycerol-3-phosphate acyltransferase
3. LysoPA(18:1(9Z)/0:0) + Arachidonyl-CoA => PA(18:1(9Z)/20:4(5Z,8Z,11Z,14Z)) + Coenzyme A; catalyst: 1-Acyl-sn-glycerol-3-phosphate acyltransferase epsilon (AGPAT5)
4. Cytidine triphosphate + PA(18:1(9Z)/20:4(5Z,8Z,11Z,14Z)) => Pyrophosphate + CDP-DG(18:1(9Z)/20:4(5Z,8Z,11Z,14Z)); catalyst: Phosphatidate cytidylyltransferase 2 (CDS2)
5. CDP-DG(18:1(9Z)/20:4(5Z,8Z,11Z,14Z)) + Glycerol 3-phosphate => PGP(18:1(9Z)/20:4(5Z,8Z,11Z,14Z)) + Cytidine monophosphate; catalyst: CDP-diacylglycerol--glycerol-3-phosphate 3-phosphatidyltransferase, mitochondrial (PGS1)

References:
PMID 16678169, PMID 21173190, PMID 22409430, PMID 18238778, PMID 24549054, PMID 7772607, PMID 14702039, PMID 17974005